# Homologous recombination - Chlamydia trachomatis L2b/UCH-2
KEGG pathway ctru03440
Organism: Chlamydia trachomatis L2b/UCH-2 (Prokaryotes > Bacteria > Chlamydiota > Chlamydia)
The steps and any description are KEGG's general ones. This genome's genes are matched to them by orthology.
Class: Genetic Information Processing > Replication and repair

Genes:
L2BUCH2_00466: ssDNA exonuclease RecJ [K07462; EC 3.1.-.-]
L2BUCH2_00046: single-stranded DNA-binding protein [K03111]
L2BUCH2_00077: recombination protein F [K03629]
L2BUCH2_00491: DNA repair protein RecO [K03584]
L2BUCH2_00245: recombination protein RecR [K06187]
L2BUCH2_00682: recombinase A [K03553]
L2BUCH2_00526: Holliday junction DNA helicase RuvA [K03550]
L2BUCH2_00042: Holliday junction DNA helicase RuvB [K03551; EC 5.6.2.4]
L2BUCH2_00527: Holliday junction resolvase [K01159; EC 3.1.21.10]
L2BUCH2_00671: exonuclease V subunit beta [K03582; EC 3.1.11.5]
L2BUCH2_00672: Exonuclease V gamma subunit [K03583; EC 3.1.11.5]
L2BUCH2_00684: exonuclease V subunit alpha [K03581; EC 3.1.11.5]
L2BUCH2_00035: exonuclease V subunit alpha [K03581; EC 3.1.11.5]
L2BUCH2_00572: DNA polymerase III subunit alpha [K02337; EC 2.7.7.7]
L2BUCH2_00078: DNA polymerase III subunit beta [K02338; EC 2.7.7.7]
L2BUCH2_00188: DNA polymerase III subunit delta' [K02343; EC 2.7.7.7]
L2BUCH2_00344: DNA polymerase III subunits gamma and tau [K02343; EC 2.7.7.7]
L2BUCH2_00049: hypothetical protein [K02340; EC 2.7.7.7]
L2BUCH2_00562: DNA polymerase III subunit epsilon [K02342; EC 2.7.7.7]
L2BUCH2_00266: DNA polymerase III subunit epsilon [K02342; EC 2.7.7.7]
L2BUCH2_00826: primosome assembly protein PriA [K04066; EC 5.6.2.4]
